# Cardiolipin Biosynthesis CL(a-13:0/a-25:0/i-14:0/a-21:0) (SMP0045082, PW045986)

Organism: Homo sapiens
Category: Disease

## Summary
Cardiolipin (CL) is an important component of the inner mitochondrial membrane where it constitutes about 20% of the total lipid composition. It is essential for the optimal function of numerous enzymes that are involved in mitochondrial energy metabolism. (Wikipedia) Cardiolipin biosynthesis occurs mainly in the mitochondria, but there also exists an alternative synthesis route for CDP-diacylglycerol that takes place in the endoplasmic reticulum. This second route may supplement this pathway. All membrane-localized enzymes are coloured dark green in the image. First, dihydroxyacetone phosphate (or glycerone phosphate) from glycolysis is used by the cytosolic enzyme glycerol-3-phosphate dehydrogenase [NAD(+)] to synthesize sn-glycerol 3-phosphate. Second, the mitochondrial outer membrane enzyme glycerol-3-phosphate acyltransferase esterifies an acyl-group to the sn-1 position of sn-glycerol 3-phosphate to form 1-acyl-sn-glycerol 3-phosphate (lysophosphatidic acid or LPA). Third, the enzyme 1-acyl-sn-glycerol-3-phosphate acyltransferase converts LPA into phosphatidic acid (PA or 1,2-diacyl-sn-glycerol 3-phosphate) by esterifying an acyl-group to the sn-2 position of the glycerol backbone. PA is then transferred to the inner mitochondrial membrane to continue cardiolipin synthesis. Fourth, magnesium-dependent phosphatidate cytidylyltransferase catalyzes the conversion of PA into CDP-diacylglycerol. Fifth, CDP-diacylglycerol--glycerol-3-phosphate 3-phosphatidyltransferase synthesizes phosphatidylglycerophosphate (PGP). Sixth, phosphatidylglycerophosphatase and protein-tyrosine phosphatase dephosphorylates PGP to form phosphatidylglycerol (PG). Last, cardiolipin synthase catalyzes the synthesis of cardiolipin by transferring a phosphatidyl group from a second CDP-diacylglycerol to PG. It requires a divalent metal cation cofactor. Newly synthesized cardiolipins undergo remodeling, a process carried out by the enzyme tafazzin. A mutated tafazzin gene disrupts this post-synthetic remodeling and causes Barth syndrome (BTHS), an X-linked human disease (PMID: 16973164). BTHS patients seem to lack acyl specificity and consequently, many potential cardiolipin species can exist (PMID: 16226238).

## Proteins
Phosphatidate cytidylyltransferase 2 (CDS2, O95674); Cardiolipin synthase (CRLS1, Q9UJA2); CDP-diacylglycerol--glycerol-3-phosphate 3-phosphatidyltransferase, mitochondrial (PGS1, Q32NB8); Glycerol-3-phosphate acyltransferase 1, mitochondrial (GPAM, Q9HCL2); Glycerol-3-phosphate dehydrogenase [NAD(+)], cytoplasmic (GPD1, P21695); Phosphatidylglycerophosphatase and protein-tyrosine phosphatase 1 (PTPMT1, Q8WUK0); 1-acyl-sn-glycerol-3-phosphate acyltransferase epsilon (AGPAT5, Q9NUQ2)

## Metabolites
Anteisopentacosanoyl-CoA; Anteisotridecanoyl-CoA; CDP-DG(a-13:0/a-25:0); CDP-DG(i-14:0/a-21:0); CL(a-13:0/a-25:0/i-14:0/a-21:0); Coenzyme A; Cytidine monophosphate; Cytidine triphosphate; Dihydroxyacetone phosphate; Glycerol 3-phosphate; Hydrogen Ion; LPA(a-13:0/0:0); NAD; NADH; PA(a-13:0/a-25:0); PG(a-13:0/a-25:0); PGP(a-13:0/a-25:0); Phosphate; Pyrophosphate; Water

## Reactions and transport
1. NADH + Dihydroxyacetone phosphate + Hydrogen Ion => NAD + Glycerol 3-phosphate; catalysed by Glycerol-3-phosphate dehydrogenase [NAD(+)], cytoplasmic (GPD1)
2. Anteisotridecanoyl-CoA + Glycerol 3-phosphate => Coenzyme A + LPA(a-13:0/0:0); catalysed by Glycerol-3-phosphate acyltransferase 1, mitochondrial (GPAM)
3. Anteisopentacosanoyl-CoA + LPA(a-13:0/0:0) => Coenzyme A + PA(a-13:0/a-25:0); catalysed by 1-acyl-sn-glycerol-3-phosphate acyltransferase epsilon (AGPAT5)
4. Cytidine triphosphate + PA(a-13:0/a-25:0) => CDP-DG(a-13:0/a-25:0) + Pyrophosphate; catalysed by Phosphatidate cytidylyltransferase 2 (CDS2); EC 2.7.7.41
5. CDP-DG(a-13:0/a-25:0) + Glycerol 3-phosphate => PGP(a-13:0/a-25:0) + Cytidine monophosphate; catalysed by CDP-diacylglycerol--glycerol-3-phosphate 3-phosphatidyltransferase, mitochondrial (PGS1); EC 2.7.8.5
6. PGP(a-13:0/a-25:0) + Water => PG(a-13:0/a-25:0) + Phosphate; catalysed by Phosphatidylglycerophosphatase and protein-tyrosine phosphatase 1 (PTPMT1)
7. PG(a-13:0/a-25:0) + CDP-DG(i-14:0/a-21:0) => Cytidine monophosphate + CL(a-13:0/a-25:0/i-14:0/a-21:0); catalysed by Cardiolipin synthase (CRLS1)

## Linked pathways
Glycolysis via Dihydroxyacetone phosphate

## References
PMID 16678169, PMID 21173190, PMID 22409430, PMID 18238778, PMID 16460752, PMID 24549054, PMID 7772607, PMID 14702039, PMID 17974005